One subsystem of Lactobacillus sp. UMNPBX8 (Tjmoutinho/Lactobacillus), a genome-scale metabolic model of Lactobacillus sp. UMNPBX8: 6 reactions and 5 genes.
The model file names no subsystems; reactions are grouped by the subsystem or pathway that their identifiers have in BiGG, VMH, KEGG or MetaCyc, so a group may be only a fragment of its pathway.

1. D-erythrose 4-phosphate:NAD+ oxidoreductase, EC 1.2.1.72
   H2O + NAD + D-Erythrose4-phosphate -> NADH + 2 H+ + 4-Phosphoerythronate  (cytosol)
   Genes: 2042039_._3_._peg_._678

2. ATP:pyridoxal 5'-phosphotransferase, EC 2.7.1.35
   ATP + Pyridoxal <-> ADP + Pyridoxal phosphate + H+  (cytosol)
   Genes: 2042039_._3_._peg_._970 or 2042039_._3_._peg_._1227

3. O-Phospho-4-hydroxy-L-threonine phospho-lyase (adding water), EC 4.2.3.1
   H2O + 4-(Phosphonooxy)-threonine -> Phosphate + 4-Hydroxy-L-threonine  (cytosol)
   Genes: 2042039_._3_._peg_._1229 or 2042039_._3_._peg_._942

4. ATP:pyridoxine 5'-phosphotransferase, EC 2.7.1.-, 2.7.1.35
   ATP + Pyridoxol <-> ADP + H+ + Pyridoxine phosphate  (cytosol)
   Genes: 2042039_._3_._peg_._970 or 2042039_._3_._peg_._1227

5. ATP:pyridoxal 5'-phosphotransferase, EC 2.7.1.35
   ATP + PM <-> ADP + H+ + Pyridoxamine phosphate  (cytosol)
   Genes: 2042039_._3_._peg_._970 or 2042039_._3_._peg_._1227

6. Pyridoxal 5-phosphate synthase
   L-Glutamine + Glyceraldehyde3-phosphate + D-Ribulose5-phosphate -> 3 H2O + Phosphate + Pyridoxal phosphate + L-Glutamate + H+  (cytosol)

Subsystem: Vitamin B6 metabolism